SRR9205640.asm1 (Gibbons-Lab/2021_microbiome_course_data): Glyoxylate Metabolism
Organism: an organism or community that the file does not name
4 reactions and 3 genes.
The model file names no subsystems; reactions are grouped by the subsystem or pathway that their identifiers have in BiGG, VMH, KEGG or MetaCyc, so a group may be only a fragment of its pathway.

- Dehydroglycine + H2O + H+ => Glyoxylate + Ammonium in the cytosol. Dehydroglycine Hydratase, spontaneous (no gene).
- 2 Glyoxylate + H+ => 2-Hydroxy-3-oxopropanoate + CO2 in the cytosol. Glyoxalate carboligase (EC 4.1.1.47), encoded by k141_63_42.
- Glyoxylate + H+ + NADH => Glycolate + NAD+ in the cytosol. Glycolate dehydrogenase (NAD) (EC 1.1.1.26, 1.1.1.29, 1.1.1.79), encoded by k141_4_159 or k141_8_51.
- Glyoxylate + H+ + NADPH => Glycolate + NADP+ in the cytosol. Glycolate dehydrogenase (NADP) (EC 1.1.1.79), encoded by k141_4_159 or k141_8_51.